AGORA2 Escherichia coli DEC11A: Nitrogen metabolism
Organism: Escherichia coli DEC11A
7 reactions and 6 genes.

1. carbamate hydro-lyase (CBMTHL), EC 4.2.1.104
   Cyanate + H2O → Carbamate  (cytosol)
   Genes: BE91_RS22925 or WP_000616241.1

2. carbamate hydro-lyase (CBMTHL2), EC 4.2.1.104
   Carbamate + 2 H+ ⇌ CO2 + Ammonium  (cytosol)
   Genes: WP_000616241.1 or BE91_RS22925

3. Cyanate C-N-lyase (CYNTCNL)
   Cyanate + H+ + Bicarbonate ⇌ Carbamate + CO2  (cytosol)
   Genes: WP_000616241.1 or BE91_RS22925

4. NADH:hydroxylamine oxidoreductase (HAMNOR)
   H2O + NAD+ + Ammonium ⇌ 2 H+ + Hydroxylamine + NADH  (cytosol)
   Genes: WP_000458817.1 or BE91_RS20180

5. nitric oxide dioxygenase (NODOx), EC 1.14.12.17
   NADH + 2 Nitric oxide + 2 O2 → H+ + NAD+ + 2 Nitrate  (cytosol)
   Genes: 868186.3.2928_88.peg

6. nitric oxide dioxygenase (NODOy), EC 1.14.12.17
   NADPH + 2 Nitric oxide + 2 O2 → H+ + NADP+ + 2 Nitrate  (cytosol)
   Genes: 868186.3.2928_88.peg

7. Ureidoglycolate hydrolase (UGLYCH), EC 3.5.3.19
   H2O + 2 H+ + (-)-Ureidoglycolate → CO2 + glyoxylate + 2 Ammonium  (cytosol)
   Genes: BE91_RS22140

Genes: BE91_RS22925, WP_000616241.1, WP_000458817.1, BE91_RS20180, 868186.3.2928_88.peg, BE91_RS22140